Exchange and demand reactions in Phocaeicola vulgatus ATCC 8482
Subsystem of KBase model GCF_000012825.1, a genome-scale metabolic model of Phocaeicola vulgatus ATCC 8482. It holds 49 reactions.

Boundary reactions, extracellular space, leaves the system: CO2; Butyro-betaine; Vitamin B12r; ARSENOBETAINE; Galactose; BET; Dulcose; Hg2+; L-Lactate; XAN; Glucuronate; L-Rhamnose; Xylose; Spermidine; 4-Hydroxy-benzylalcohol; crotonobetaine; Cd2+; Cbl; D-Galacturonate; chromate; L-Glutamate; Xanthosine; PPi; L-Arabinose; Pb; Putrescine; Vitamin B12; L-Proline.

Boundary reactions, extracellular space, both ways: Fe2+; Co2+; Zn2+; Mg; Mn2+; Cl-; fe3; D-Glucose; NH3; Na+; Phosphate; Ca2+; K+; O2; H+; H2O; Cu2+; Sulfate.

Boundary reactions, cytosol, leaves the system: glycogen(n-1); S-Adenosyl-4-methylthio-2-oxobutanoate; Biomass.